bin26.mdl (vicru93/Community-scale-metabolic-modelling-in-AD): Transport
Organism: an organism or community that the file does not name
25 reactions and 31 genes.
The model file names no subsystems; reactions are grouped by the subsystem or pathway that their identifiers have in BiGG, VMH, KEGG or MetaCyc, so a group may be only a fragment of its pathway.

1. Lead (Pb+2) ABC transporter (rxn10344_c0)
   H2O [cytosol] + ATP [cytosol] + Pb [cytosol] -> ADP [cytosol] + Phosphate [cytosol] + H+ [cytosol] + Pb [extracellular space]
   Genes: bin26.fa_assembly.RAST.CDS.1059 and bin26.fa_assembly.RAST.CDS.1737 and bin26.fa_assembly.RAST.CDS.107 and bin26.fa_assembly.RAST.CDS.355 and bin26.fa_assembly.RAST.CDS.2846 and bin26.fa_assembly.RAST.CDS.979 and bin26.fa_assembly.RAST.CDS.1058

2. Copper transport via ABC system (rxn10481_c0)
   H2O [cytosol] + ATP [cytosol] + Cu2+ [extracellular space] -> ADP [cytosol] + Phosphate [cytosol] + Cu2+ [cytosol] + H+ [cytosol]
   Genes: bin26.fa_assembly.RAST.CDS.1059 and bin26.fa_assembly.RAST.CDS.1737 and bin26.fa_assembly.RAST.CDS.107 and bin26.fa_assembly.RAST.CDS.355 and bin26.fa_assembly.RAST.CDS.2846 and bin26.fa_assembly.RAST.CDS.979 and bin26.fa_assembly.RAST.CDS.1058

3. nonpolar-amino-acid-transporting ATPase (rxn05161_c0), EC 3.6.3.22
   H2O [cytosol] + ATP [cytosol] + L-Leucine [extracellular space] -> ADP [cytosol] + Phosphate [cytosol] + H+ [cytosol] + L-Leucine [cytosol]
   Genes: bin26.fa_assembly.RAST.CDS.3468 and bin26.fa_assembly.RAST.CDS.3467 and bin26.fa_assembly.RAST.CDS.647_mRNA and bin26.fa_assembly.RAST.CDS.3469_mRNA and bin26.fa_assembly.RAST.CDS.3469 and bin26.fa_assembly.RAST.CDS.3467_mRNA and bin26.fa_assembly.RAST.CDS.3468_mRNA and bin26.fa_assembly.RAST.CDS.647

4. iron (II) transport via ABC system (rxn05555_c0)
   H2O [cytosol] + ATP [cytosol] + Fe2+ [extracellular space] -> ADP [cytosol] + Phosphate [cytosol] + H+ [cytosol] + Fe2+ [cytosol]
   Genes: bin26.fa_assembly.RAST.CDS.2346 and bin26.fa_assembly.RAST.CDS.2346_mRNA

5. zinc transport via ABC system (rxn05150_c0), EC 3.A.1.15.-, 7.2.2.s
   H2O [cytosol] + ATP [cytosol] + Zn2+ [extracellular space] -> ADP [cytosol] + Phosphate [cytosol] + Zn2+ [cytosol] + H+ [cytosol]
   Genes: bin26.fa_assembly.RAST.CDS.2456_mRNA and bin26.fa_assembly.RAST.CDS.2455_mRNA and bin26.fa_assembly.RAST.CDS.2456 and bin26.fa_assembly.RAST.CDS.2455

6. L-arabinose transport via ABC system (rxn05173_c0)
   H2O [cytosol] + ATP [cytosol] + L-Arabinose [extracellular space] -> ADP [cytosol] + Phosphate [cytosol] + H+ [cytosol] + L-Arabinose [cytosol]
   Genes: bin26.fa_assembly.RAST.CDS.3388_mRNA and bin26.fa_assembly.RAST.CDS.3388

7. monosaccharide-transporting ATPase (rxn05549_c0), EC 3.6.3.17
   H2O [cytosol] + ATP [cytosol] + Thyminose [extracellular space] -> ADP [cytosol] + Phosphate [cytosol] + H+ [cytosol] + Thyminose [cytosol]
   Genes: bin26.fa_assembly.RAST.CDS.60 and bin26.fa_assembly.RAST.CDS.60_mRNA

8. Maltose-ABC transport (rxn05170_c0), EC 3.6.3.18, 3.6.3.19
   H2O [cytosol] + ATP [cytosol] + Maltose [extracellular space] -> ADP [cytosol] + Phosphate [cytosol] + H+ [cytosol] + Maltose [cytosol]
   Genes: bin26.fa_assembly.RAST.CDS.1105_mRNA and bin26.fa_assembly.RAST.CDS.3388_mRNA and bin26.fa_assembly.RAST.CDS.1105 and bin26.fa_assembly.RAST.CDS.3388

9. Biotin ABC transporter (rxn05223_c0)
   H2O [cytosol] + ATP [cytosol] + BIOT [extracellular space] -> ADP [cytosol] + Phosphate [cytosol] + H+ [cytosol] + BIOT [cytosol]
   Genes: bin26.fa_assembly.RAST.CDS.3372_mRNA and bin26.fa_assembly.RAST.CDS.3514_mRNA and bin26.fa_assembly.RAST.CDS.3372 and bin26.fa_assembly.RAST.CDS.3514

10. nonpolar-amino-acid-transporting ATPase (rxn05168_c0), EC 3.6.3.22
   H2O [cytosol] + ATP [cytosol] + L-Valine [extracellular space] -> ADP [cytosol] + Phosphate [cytosol] + H+ [cytosol] + L-Valine [cytosol]
   Genes: bin26.fa_assembly.RAST.CDS.3468 and bin26.fa_assembly.RAST.CDS.3467 and bin26.fa_assembly.RAST.CDS.647_mRNA and bin26.fa_assembly.RAST.CDS.3469_mRNA and bin26.fa_assembly.RAST.CDS.3469 and bin26.fa_assembly.RAST.CDS.3467_mRNA and bin26.fa_assembly.RAST.CDS.3468_mRNA and bin26.fa_assembly.RAST.CDS.647

11. D-Glucose-ABC transport (rxn05147_c0), EC 7.5.2.-
   H2O [cytosol] + ATP [cytosol] + D-Glucose [extracellular space] -> ADP [cytosol] + Phosphate [cytosol] + D-Glucose [cytosol] + H+ [cytosol]
   Genes: bin26.fa_assembly.RAST.CDS.3388_mRNA and bin26.fa_assembly.RAST.CDS.3388

12. Tetrathionate transport in via proton symport (rxn05730_c0)
   H+ [extracellular space] + Tetrathionate [extracellular space] <-> H+ [cytosol] + Tetrathionate [cytosol]

13. formate transport in via proton symport (rxn05559_c0)
   Formate [extracellular space] + H+ [extracellular space] <-> Formate [cytosol] + H+ [cytosol]

14. ATP phosphohydrolase (ferric-ion-transporting) (rxn05195_c0), EC 3.6.3.30
   H2O [cytosol] + ATP [cytosol] + fe3 [extracellular space] -> ADP [cytosol] + Phosphate [cytosol] + H+ [cytosol] + fe3 [cytosol]

15. D-lactate transport via proton symport (periplasm) (rxn08350_c0)
   H+ [extracellular space] + D-Lactate [extracellular space] <-> H+ [cytosol] + D-Lactate [cytosol]

16. Dimethyl sulfide transport via diffusion (extracellular to periplasm) (rxn08359_c0)
   Methyl sulfide [cytosol] <-> Methyl sulfide [extracellular space]

17. CoA transporter (rxn10832_c0)
   CoA [extracellular space] -> CoA [cytosol]

18. riboflavin transport in via proton symport (rxn05645_c0)
   H+ [extracellular space] + Riboflavin [extracellular space] -> H+ [cytosol] + Riboflavin [cytosol]

19. citrate transport in via Mn complex (rxn05520_c0)
   Mn2+ [extracellular space] + H+ [extracellular space] + Citrate [extracellular space] -> Mn2+ [cytosol] + H+ [cytosol] + Citrate [cytosol]

20. citrate-Ca2+:H+ symporter (rxn05213_c0)
   Ca2+ [extracellular space] + H+ [extracellular space] + Citrate [extracellular space] -> Ca2+ [cytosol] + H+ [cytosol] + Citrate [cytosol]

21. folate transport via proton simport (rxn05255_c0)
   H+ [extracellular space] + Folate [extracellular space] -> H+ [cytosol] + Folate [cytosol]

22. GMP transport via proton symport (rxn05471_c0)
   H+ [extracellular space] + GMP [extracellular space] -> H+ [cytosol] + GMP [cytosol]

23. tricarballylate transport in via proton symport (rxn12588_c0)
   H+ [cytosol] + tricarballylate [cytosol] -> H+ [extracellular space] + tricarballylate [extracellular space]

24. monosaccharide-transporting ATPase (rxn05160_c0), EC 3.6.3.17
   H2O [cytosol] + ATP [cytosol] + D-Ribose [extracellular space] -> ADP [cytosol] + Phosphate [cytosol] + H+ [cytosol] + D-Ribose [cytosol]
   Genes: bin26.fa_assembly.RAST.CDS.60 and bin26.fa_assembly.RAST.CDS.60_mRNA

25. D-ribose transport out via ABC system (rxn05644_c0), EC 3.A.1.2.-
   H2O [cytosol] + ATP [cytosol] + D-Ribose [cytosol] -> ADP [cytosol] + Phosphate [cytosol] + H+ [cytosol] + D-Ribose [extracellular space]
   Genes: bin26.fa_assembly.RAST.CDS.60 and bin26.fa_assembly.RAST.CDS.60_mRNA

Genes: bin26.fa_assembly.RAST.CDS.1059, bin26.fa_assembly.RAST.CDS.1737, bin26.fa_assembly.RAST.CDS.107, bin26.fa_assembly.RAST.CDS.355, bin26.fa_assembly.RAST.CDS.2846, bin26.fa_assembly.RAST.CDS.979, bin26.fa_assembly.RAST.CDS.1058, bin26.fa_assembly.RAST.CDS.3468, bin26.fa_assembly.RAST.CDS.3467, bin26.fa_assembly.RAST.CDS.647_mRNA, bin26.fa_assembly.RAST.CDS.3469_mRNA, bin26.fa_assembly.RAST.CDS.3469, bin26.fa_assembly.RAST.CDS.3467_mRNA, bin26.fa_assembly.RAST.CDS.3468_mRNA, bin26.fa_assembly.RAST.CDS.647, bin26.fa_assembly.RAST.CDS.2346, bin26.fa_assembly.RAST.CDS.2346_mRNA, bin26.fa_assembly.RAST.CDS.2456_mRNA, bin26.fa_assembly.RAST.CDS.2455_mRNA, bin26.fa_assembly.RAST.CDS.2456, bin26.fa_assembly.RAST.CDS.2455, bin26.fa_assembly.RAST.CDS.3388_mRNA, bin26.fa_assembly.RAST.CDS.3388, bin26.fa_assembly.RAST.CDS.60, bin26.fa_assembly.RAST.CDS.60_mRNA, bin26.fa_assembly.RAST.CDS.1105_mRNA, bin26.fa_assembly.RAST.CDS.1105, bin26.fa_assembly.RAST.CDS.3372_mRNA, bin26.fa_assembly.RAST.CDS.3514_mRNA, bin26.fa_assembly.RAST.CDS.3372, bin26.fa_assembly.RAST.CDS.3514